# Metabolic pathways - Streptomyces mirabilis (part 1 of 7)
KEGG pathway smib01100
Organism: Streptomyces mirabilis (Prokaryotes > Bacteria > Actinomycetota > Streptomyces)
Projected from a reference pathway through KEGG orthologs, so not all of it need apply to this organism.
Only part of this genome's gene assignments is listed here.
Class: Pathway map

## beta-Oxidation (module M00087, complete in this genome)
1. Palmitoyl-CoA <=> trans-Hexadec-2-enoyl-CoA. Reaction R01279.
2. trans-Hexadec-2-enoyl-CoA <=> (S)-3-Hydroxyhexadecanoyl-CoA. (S)-3-Hydroxyhexadecanoyl-CoA <=> trans-Hexadec-2-enoyl-CoA + H2O (R04738, EC 4.2.1.17). Catalysed by enoyl-CoA hydratase: SMIR_10415; 3-hydroxyacyl-CoA dehydrogenase / enoyl-CoA hydratase / 3-hydroxybutyryl-CoA epimerase: SMIR_01050.
3. (S)-3-Hydroxyhexadecanoyl-CoA <=> 3-Oxopalmitoyl-CoA. (S)-3-Hydroxyhexadecanoyl-CoA + NAD+ <=> 3-Oxopalmitoyl-CoA + NADH + H+ (R04737, EC 1.1.1.35). Catalysed by 3-hydroxyacyl-CoA dehydrogenase / enoyl-CoA hydratase / 3-hydroxybutyryl-CoA epimerase: SMIR_01050.
4. 3-Oxopalmitoyl-CoA <=> Tetradecanoyl-CoA + Acetyl-CoA. Tetradecanoyl-CoA + Acetyl-CoA <=> CoA + 3-Oxopalmitoyl-CoA (R03991, EC 2.3.1.16). Catalysed by acetyl-CoA acyltransferase: SMIR_33375.
5. Tetradecanoyl-CoA <=> trans-Tetradec-2-enoyl-CoA. Reaction R03990.
6. trans-Tetradec-2-enoyl-CoA <=> (S)-3-Hydroxytetradecanoyl-CoA. (S)-3-Hydroxytetradecanoyl-CoA <=> trans-Tetradec-2-enoyl-CoA + H2O (R04740, EC 4.2.1.17). Catalysed by enoyl-CoA hydratase: SMIR_10415; 3-hydroxyacyl-CoA dehydrogenase / enoyl-CoA hydratase / 3-hydroxybutyryl-CoA epimerase: SMIR_01050.
7. (S)-3-Hydroxytetradecanoyl-CoA <=> 3-Oxotetradecanoyl-CoA. (S)-3-Hydroxytetradecanoyl-CoA + NAD+ <=> 3-Oxotetradecanoyl-CoA + NADH (R04739, EC 1.1.1.35). Catalysed by 3-hydroxyacyl-CoA dehydrogenase / enoyl-CoA hydratase / 3-hydroxybutyryl-CoA epimerase: SMIR_01050.
8. 3-Oxotetradecanoyl-CoA <=> Lauroyl-CoA + Acetyl-CoA. Lauroyl-CoA + Acetyl-CoA <=> CoA + 3-Oxotetradecanoyl-CoA (R03858, EC 2.3.1.16). Catalysed by acetyl-CoA acyltransferase: SMIR_33375.
9. Lauroyl-CoA <=> 2-trans-Dodecenoyl-CoA. Reaction R03857.
10. 2-trans-Dodecenoyl-CoA <=> (S)-3-Hydroxydodecanoyl-CoA. (S)-3-Hydroxydodecanoyl-CoA <=> 2-trans-Dodecenoyl-CoA + H2O (R04170, EC 4.2.1.17). Catalysed by enoyl-CoA hydratase: SMIR_10415; 3-hydroxyacyl-CoA dehydrogenase / enoyl-CoA hydratase / 3-hydroxybutyryl-CoA epimerase: SMIR_01050.
11. (S)-3-Hydroxydodecanoyl-CoA <=> 3-Oxododecanoyl-CoA. (S)-3-Hydroxydodecanoyl-CoA + NAD+ <=> 3-Oxododecanoyl-CoA + NADH + H+ (R04741, EC 1.1.1.35). Catalysed by 3-hydroxyacyl-CoA dehydrogenase / enoyl-CoA hydratase / 3-hydroxybutyryl-CoA epimerase: SMIR_01050.
12. 3-Oxododecanoyl-CoA <=> Decanoyl-CoA + Acetyl-CoA. Decanoyl-CoA + Acetyl-CoA <=> CoA + 3-Oxododecanoyl-CoA (R04742, EC 2.3.1.16). Catalysed by acetyl-CoA acyltransferase: SMIR_33375.
13. Decanoyl-CoA <=> trans-Dec-2-enoyl-CoA. Reaction R04754.
14. trans-Dec-2-enoyl-CoA <=> (S)-Hydroxydecanoyl-CoA. (S)-Hydroxydecanoyl-CoA <=> trans-Dec-2-enoyl-CoA + H2O (R04744, EC 4.2.1.17). Catalysed by enoyl-CoA hydratase: SMIR_10415; 3-hydroxyacyl-CoA dehydrogenase / enoyl-CoA hydratase / 3-hydroxybutyryl-CoA epimerase: SMIR_01050.
15. (S)-Hydroxydecanoyl-CoA <=> 3-Oxodecanoyl-CoA. Reaction R04743.
16. 3-Oxodecanoyl-CoA <=> Octanoyl-CoA + Acetyl-CoA. Octanoyl-CoA + Acetyl-CoA <=> CoA + 3-Oxodecanoyl-CoA (R03778, EC 2.3.1.16). Catalysed by acetyl-CoA acyltransferase: SMIR_33375.
17. Octanoyl-CoA <=> trans-Oct-2-enoyl-CoA. Reaction R03777.
18. trans-Oct-2-enoyl-CoA <=> (S)-3-Hydroxyoctanoyl-CoA. (S)-3-Hydroxyoctanoyl-CoA <=> trans-Oct-2-enoyl-CoA + H2O (R04746, EC 4.2.1.17). Catalysed by enoyl-CoA hydratase: SMIR_10415; 3-hydroxyacyl-CoA dehydrogenase / enoyl-CoA hydratase / 3-hydroxybutyryl-CoA epimerase: SMIR_01050.
19. (S)-3-Hydroxyoctanoyl-CoA <=> 3-Oxooctanoyl-CoA. (S)-3-Hydroxyoctanoyl-CoA + NAD+ <=> 3-Oxooctanoyl-CoA + NADH + H+ (R04745, EC 1.1.1.35). Catalysed by 3-hydroxyacyl-CoA dehydrogenase / enoyl-CoA hydratase / 3-hydroxybutyryl-CoA epimerase: SMIR_01050.
20. 3-Oxooctanoyl-CoA <=> Hexanoyl-CoA + Acetyl-CoA. Hexanoyl-CoA + Acetyl-CoA <=> CoA + 3-Oxooctanoyl-CoA (R04747, EC 2.3.1.16). Catalysed by acetyl-CoA acyltransferase: SMIR_33375.
21. Hexanoyl-CoA <=> trans-Hex-2-enoyl-CoA. Reaction R04751.
22. trans-Hex-2-enoyl-CoA <=> (S)-Hydroxyhexanoyl-CoA. (S)-Hydroxyhexanoyl-CoA <=> trans-Hex-2-enoyl-CoA + H2O (R04749, EC 4.2.1.17). Catalysed by enoyl-CoA hydratase: SMIR_10415; 3-hydroxyacyl-CoA dehydrogenase / enoyl-CoA hydratase / 3-hydroxybutyryl-CoA epimerase: SMIR_01050.
23. (S)-Hydroxyhexanoyl-CoA <=> 3-Oxohexanoyl-CoA. (S)-Hydroxyhexanoyl-CoA + NAD+ <=> 3-Oxohexanoyl-CoA + NADH + H+ (R04748, EC 1.1.1.35). Catalysed by 3-hydroxyacyl-CoA dehydrogenase / enoyl-CoA hydratase / 3-hydroxybutyryl-CoA epimerase: SMIR_01050.
24. 3-Oxohexanoyl-CoA <=> Butanoyl-CoA + Acetyl-CoA. Acetyl-CoA + Butanoyl-CoA <=> CoA + 3-Oxohexanoyl-CoA (R01177, EC 2.3.1.16). Catalysed by acetyl-CoA acyltransferase: SMIR_33375.
25. Butanoyl-CoA <=> Crotonoyl-CoA. Reaction R01175.
26. Crotonoyl-CoA <=> (S)-3-Hydroxybutanoyl-CoA. (S)-3-Hydroxybutanoyl-CoA <=> Crotonoyl-CoA + H2O (R03026, EC 4.2.1.17). Catalysed by enoyl-CoA hydratase: SMIR_10415; 3-hydroxyacyl-CoA dehydrogenase / enoyl-CoA hydratase / 3-hydroxybutyryl-CoA epimerase: SMIR_01050.
27. (S)-3-Hydroxybutanoyl-CoA <=> Acetoacetyl-CoA. (S)-3-Hydroxybutanoyl-CoA + NAD+ <=> Acetoacetyl-CoA + NADH + H+ (R01975, EC 1.1.1.35). Catalysed by 3-hydroxyacyl-CoA dehydrogenase / enoyl-CoA hydratase / 3-hydroxybutyryl-CoA epimerase: SMIR_01050.
28. Acetoacetyl-CoA <=> Acetyl-CoA. 2 Acetyl-CoA <=> CoA + Acetoacetyl-CoA (R00238, EC 2.3.1.16). Catalysed by acetyl-CoA acyltransferase: SMIR_33375.

## Citrate cycle (TCA cycle, Krebs cycle) (module M00009, complete in this genome)
1. Acetyl-CoA + Oxaloacetate <=> Citrate. Citrate + CoA <=> Acetyl-CoA + H2O + Oxaloacetate (R00351, EC 2.3.3.1). Catalysed by citrate synthase: SMIR_08125.
2. Citrate <=> Isocitrate. Citrate <=> cis-Aconitate + H2O (R01325, EC 4.2.1.3). Catalysed by aconitate hydratase A / 2-methylisocitrate dehydratase: acnA (SMIR_07600). Then: Isocitrate <=> cis-Aconitate + H2O (R01900, EC 4.2.1.3). Catalysed by aconitate hydratase A / 2-methylisocitrate dehydratase: acnA. Alternatively: Citrate <=> Isocitrate (R01324, EC 4.2.1.3). Catalysed by aconitate hydratase A / 2-methylisocitrate dehydratase: acnA.
3. Isocitrate <=> 2-Oxoglutarate. Isocitrate + NADP+ <=> Oxalosuccinate + NADPH + H+ (R01899, EC 1.1.1.42). Catalysed by isocitrate dehydrogenase: SMIR_00340. Then: Oxalosuccinate <=> 2-Oxoglutarate + CO2 (R00268, EC 1.1.1.42). Catalysed by isocitrate dehydrogenase: SMIR_00340. Alternatively: Isocitrate + NADP+ <=> 2-Oxoglutarate + CO2 + NADPH + H+ (R00267, EC 1.1.1.42). Catalysed by isocitrate dehydrogenase: SMIR_00340.
4. 2-Oxoglutarate + Enzyme N6-(lipoyl)lysine => [Dihydrolipoyllysine-residue succinyltransferase] S-succinyldihydrolipoyllysine. 2-Oxoglutarate + Thiamin diphosphate <=> 3-Carboxy-1-hydroxypropyl-ThPP + CO2 (R00621, EC 1.2.4.2). Catalysed by multifunctional 2-oxoglutarate metabolism enzyme: SMIR_11350. Then: 3-Carboxy-1-hydroxypropyl-ThPP + Enzyme N6-(lipoyl)lysine <=> [Dihydrolipoyllysine-residue succinyltransferase] S-succinyldihydrolipoyllysine + Thiamin diphosphate (R03316, EC 1.2.4.2). Catalysed by multifunctional 2-oxoglutarate metabolism enzyme: SMIR_11350. Alternatively: 2-Oxoglutarate + Enzyme N6-(lipoyl)lysine <=> [Dihydrolipoyllysine-residue succinyltransferase] S-succinyldihydrolipoyllysine + CO2 (R01700, EC 1.2.4.2). Catalysed by multifunctional 2-oxoglutarate metabolism enzyme: SMIR_11350.
5. [Dihydrolipoyllysine-residue succinyltransferase] S-succinyldihydrolipoyllysine => Succinyl-CoA + Enzyme N6-(dihydrolipoyl)lysine. Succinyl-CoA + Enzyme N6-(dihydrolipoyl)lysine <=> CoA + [Dihydrolipoyllysine-residue succinyltransferase] S-succinyldihydrolipoyllysine (R02570, EC 2.3.1.61). Catalysed by multifunctional 2-oxoglutarate metabolism enzyme: SMIR_11350.
6. Enzyme N6-(dihydrolipoyl)lysine <=> Enzyme N6-(lipoyl)lysine. Enzyme N6-(dihydrolipoyl)lysine + NAD+ <=> Enzyme N6-(lipoyl)lysine + NADH + H+ (R07618, EC 1.8.1.4). Catalysed by dihydrolipoyl dehydrogenase: lpdA (SMIR_28060), lpdA (SMIR_37085).
- Alternative to steps 4-5: 2-Oxoglutarate <=> Succinyl-CoA. 2 Reduced ferredoxin + Succinyl-CoA + CO2 + 2 H+ <=> 2 Oxidized ferredoxin + 2-Oxoglutarate + CoA (R01197, EC 1.2.7.11, 1.2.7.3). Catalysed by 2-oxoglutarate/2-oxoacid ferredoxin oxidoreductase subunit alpha: SMIR_15000; 2-oxoglutarate/2-oxoacid ferredoxin oxidoreductase subunit beta: SMIR_15005.
7. Succinyl-CoA <=> Succinate. ATP + Succinate + CoA <=> ADP + Orthophosphate + Succinyl-CoA (R00405, EC 6.2.1.5). Catalysed by succinyl-CoA synthetase alpha subunit: sucD (SMIR_02635), sucD (SMIR_13960); succinyl-CoA synthetase beta subunit: sucC (SMIR_02640), sucC (SMIR_13965).
8. Succinate <=> Fumarate. Quinone + Succinate <=> Hydroquinone + Fumarate (R02164, EC 1.3.5.1). Catalysed by succinate dehydrogenase flavoprotein subunit: SMIR_12250, SMIR_13620; succinate dehydrogenase iron-sulfur subunit: SMIR_12255, SMIR_13625; succinate dehydrogenase cytochrome b subunit: sdhC (SMIR_13610); succinate dehydrogenase membrane anchor subunit: SMIR_13615.
9. Fumarate <=> (S)-Malate. (S)-Malate <=> Fumarate + H2O (R01082, EC 4.2.1.2). Catalysed by fumarate hydratase, class I: SMIR_12450; fumarate hydratase, class II: SMIR_12465.
10. (S)-Malate <=> Oxaloacetate. (S)-Malate + NAD+ <=> Oxaloacetate + NADH + H+ (R00342, EC 1.1.1.37). Catalysed by malate dehydrogenase: SMIR_13895.

## Valine/isoleucine biosynthesis, pyruvate => valine / 2-oxobutanoate => isoleucine (module M00019, complete in this genome)
1. Pyruvate <=> (S)-2-Acetolactate. (S)-2-Acetolactate + CO2 <=> 2 Pyruvate (R00226, EC 2.2.1.6). Catalysed by acetolactate synthase I/III small subunit: ilvN (SMIR_10040).
2. (S)-2-Acetolactate <=> 3-Hydroxy-3-methyl-2-oxobutanoic acid (R05071, EC 1.1.1.86). Catalysed by ketol-acid reductoisomerase: ilvC (SMIR_10035).
3. 3-Hydroxy-3-methyl-2-oxobutanoic acid => (R)-2,3-Dihydroxy-3-methylbutanoate. (R)-2,3-Dihydroxy-3-methylbutanoate + NADP+ <=> 3-Hydroxy-3-methyl-2-oxobutanoic acid + NADPH + H+ (R04440, EC 1.1.1.86). Catalysed by ketol-acid reductoisomerase: ilvC.
- Alternative to steps 2-3: (S)-2-Acetolactate => (R)-2,3-Dihydroxy-3-methylbutanoate. (R)-2,3-Dihydroxy-3-methylbutanoate + NADP+ <=> (S)-2-Acetolactate + NADPH + H+ (R04439, EC 1.1.1.86). Catalysed by ketol-acid reductoisomerase: ilvC.
4. (R)-2,3-Dihydroxy-3-methylbutanoate <=> 3-Methyl-2-oxobutanoic acid. (R)-2,3-Dihydroxy-3-methylbutanoate <=> 3-Methyl-2-oxobutanoic acid + H2O (R04441, EC 4.2.1.9). Catalysed by dihydroxy-acid dehydratase: ilvD (SMIR_15910).
5. 3-Methyl-2-oxobutanoic acid <=> L-Valine. L-Valine + 2-Oxoglutarate <=> 3-Methyl-2-oxobutanoic acid + L-Glutamate (R01214, EC 2.6.1.42). Catalysed by branched-chain amino acid aminotransferase: SMIR_32185.
6. New starting compound: 2-Oxobutanoate <=> (S)-2-Aceto-2-hydroxybutanoate. Pyruvate + 2-Oxobutanoate <=> (S)-2-Aceto-2-hydroxybutanoate + CO2 (R08648, EC 2.2.1.6). Catalysed by acetolactate synthase I/III small subunit: ilvN.
7. (S)-2-Aceto-2-hydroxybutanoate <=> (R)-3-Hydroxy-3-methyl-2-oxopentanoate (R05069, EC 1.1.1.86). Catalysed by ketol-acid reductoisomerase: ilvC.
8. (R)-3-Hydroxy-3-methyl-2-oxopentanoate => (R)-2,3-Dihydroxy-3-methylpentanoate. (R)-2,3-Dihydroxy-3-methylpentanoate + NADP+ <=> (R)-3-Hydroxy-3-methyl-2-oxopentanoate + NADPH + H+ (R05068, EC 1.1.1.86). Catalysed by ketol-acid reductoisomerase: ilvC.
9. (R)-2,3-Dihydroxy-3-methylpentanoate <=> (S)-3-Methyl-2-oxopentanoic acid. (R)-2,3-Dihydroxy-3-methylpentanoate <=> (S)-3-Methyl-2-oxopentanoic acid + H2O (R05070, EC 4.2.1.9). Catalysed by dihydroxy-acid dehydratase: ilvD.
10. (S)-3-Methyl-2-oxopentanoic acid <=> L-Isoleucine. L-Isoleucine + 2-Oxoglutarate <=> (S)-3-Methyl-2-oxopentanoic acid + L-Glutamate (R02199, EC 2.6.1.42). Catalysed by branched-chain amino acid aminotransferase: SMIR_32185.

## De novo purine biosynthesis, PRPP + glutamine => IMP (module M00048, complete in this genome)
1. 5-Phospho-alpha-D-ribose 1-diphosphate + L-Glutamine <=> 5-Phosphoribosylamine. 5-Phosphoribosylamine + Diphosphate + L-Glutamate <=> L-Glutamine + 5-Phospho-alpha-D-ribose 1-diphosphate + H2O (R01072, EC 2.4.2.14). Catalysed by amidophosphoribosyltransferase: SMIR_19565.
2. 5-Phosphoribosylamine <=> 5'-Phosphoribosylglycinamide. ATP + 5-Phosphoribosylamine + Glycine <=> ADP + Orthophosphate + 5'-Phosphoribosylglycinamide (R04144, EC 6.3.4.13). Catalysed by phosphoribosylamine---glycine ligase: purD (SMIR_19475).
3. 5'-Phosphoribosylglycinamide <=> 5'-Phosphoribosyl-N-formylglycinamide. 10-Formyltetrahydrofolate + 5'-Phosphoribosylglycinamide <=> Tetrahydrofolate + 5'-Phosphoribosyl-N-formylglycinamide (R04325, EC 2.1.2.2). Catalysed by phosphoribosylglycinamide formyltransferase 1: SMIR_13940.
4. 5'-Phosphoribosyl-N-formylglycinamide <=> 2-(Formamido)-N1-(5'-phosphoribosyl)acetamidine. ATP + 5'-Phosphoribosyl-N-formylglycinamide + L-Glutamine + H2O <=> ADP + Orthophosphate + 2-(Formamido)-N1-(5'-phosphoribosyl)acetamidine + L-Glutamate (R04463, EC 6.3.5.3). Catalysed by phosphoribosylformylglycinamidine synthase subunit PurS: purS (SMIR_19535); phosphoribosylformylglycinamidine synthase subunit PurQ / glutaminase: purQ (SMIR_19540); phosphoribosylformylglycinamidine synthase subunit PurL: purL (SMIR_19545).
5. 2-(Formamido)-N1-(5'-phosphoribosyl)acetamidine <=> Aminoimidazole ribotide. ATP + 2-(Formamido)-N1-(5'-phosphoribosyl)acetamidine <=> ADP + Orthophosphate + Aminoimidazole ribotide (R04208, EC 6.3.3.1). Catalysed by phosphoribosylformylglycinamidine cyclo-ligase: SMIR_19570.
6. Aminoimidazole ribotide <=> 5-Carboxyamino-1-(5-phospho-D-ribosyl)imidazole. ATP + Aminoimidazole ribotide + HCO3- <=> ADP + Orthophosphate + 5-Carboxyamino-1-(5-phospho-D-ribosyl)imidazole (R07404, EC 6.3.4.18). Catalysed by 5-(carboxyamino)imidazole ribonucleotide synthase: SMIR_22745.
7. 5-Carboxyamino-1-(5-phospho-D-ribosyl)imidazole <=> 1-(5-Phospho-D-ribosyl)-5-amino-4-imidazolecarboxylate (R07405, EC 5.4.99.18). Catalysed by 5-(carboxyamino)imidazole ribonucleotide mutase: purE (SMIR_22750).
8. 1-(5-Phospho-D-ribosyl)-5-amino-4-imidazolecarboxylate <=> 1-(5'-Phosphoribosyl)-5-amino-4-(N-succinocarboxamide)-imidazole. ATP + 1-(5-Phospho-D-ribosyl)-5-amino-4-imidazolecarboxylate + L-Aspartate <=> ADP + Orthophosphate + 1-(5'-Phosphoribosyl)-5-amino-4-(N-succinocarboxamide)-imidazole (R04591, EC 6.3.2.6). Catalysed by phosphoribosylaminoimidazole-succinocarboxamide synthase: SMIR_19490.
9. 1-(5'-Phosphoribosyl)-5-amino-4-(N-succinocarboxamide)-imidazole <=> 1-(5'-Phosphoribosyl)-5-amino-4-imidazolecarboxamide. 1-(5'-Phosphoribosyl)-5-amino-4-(N-succinocarboxamide)-imidazole <=> Fumarate + 1-(5'-Phosphoribosyl)-5-amino-4-imidazolecarboxamide (R04559, EC 4.3.2.2). Catalysed by adenylosuccinate lyase: SMIR_33870.
10. 1-(5'-Phosphoribosyl)-5-amino-4-imidazolecarboxamide <=> 1-(5'-Phosphoribosyl)-5-formamido-4-imidazolecarboxamide. 10-Formyltetrahydrofolate + 1-(5'-Phosphoribosyl)-5-amino-4-imidazolecarboxamide <=> Tetrahydrofolate + 1-(5'-Phosphoribosyl)-5-formamido-4-imidazolecarboxamide (R04560, EC 2.1.2.3). Catalysed by phosphoribosylaminoimidazolecarboxamide formyltransferase / IMP cyclohydrolase: purH (SMIR_13935).
11. 1-(5'-Phosphoribosyl)-5-formamido-4-imidazolecarboxamide <=> IMP. IMP + H2O <=> 1-(5'-Phosphoribosyl)-5-formamido-4-imidazolecarboxamide (R01127, EC 3.5.4.10). Catalysed by phosphoribosylaminoimidazolecarboxamide formyltransferase / IMP cyclohydrolase: purH.

## Glycolysis (Embden-Meyerhof pathway), glucose => pyruvate (module M00001, complete in this genome)
1. alpha-D-Glucose <=> alpha-D-Glucose 6-phosphate. ATP + alpha-D-Glucose <=> ADP + alpha-D-Glucose 6-phosphate (R01786, EC 2.7.1.2). Catalysed by glucokinase: SMIR_05350, SMIR_20565, SMIR_28315, SMIR_35320. Alternatively: Polyphosphate + alpha-D-Glucose <=> Polyphosphate + alpha-D-Glucose 6-phosphate (R02189, EC 2.7.1.63). Catalysed by polyphosphate glucokinase: SMIR_12405.
2. alpha-D-Glucose 6-phosphate <=> D-Fructose 6-phosphate (R13199, EC 5.3.1.9). Catalysed by glucose-6-phosphate isomerase: pgi (SMIR_01940), pgi (SMIR_29480).
3. D-Fructose 6-phosphate <=> D-Fructose 1,6-bisphosphate. ATP + D-Fructose 6-phosphate <=> ADP + D-Fructose 1,6-bisphosphate (R00756, EC 2.7.1.11). Catalysed by ATP-dependent phosphofructokinase / diphosphate-dependent phosphofructokinase: SMIR_10615, SMIR_28350, SMIR_34170.
4. D-Fructose 1,6-bisphosphate <=> Glycerone phosphate + D-Glyceraldehyde 3-phosphate (R01068, EC 4.1.2.13). Catalysed by fructose-bisphosphate aldolase, class II: fbaA (SMIR_17015), SMIR_35635.
5. Glycerone phosphate <=> D-Glyceraldehyde 3-phosphate. D-Glyceraldehyde 3-phosphate <=> Glycerone phosphate (R01015, EC 5.3.1.1). Catalysed by triosephosphate isomerase (TIM): tpiA (SMIR_29460).
6. D-Glyceraldehyde 3-phosphate <=> 3-Phospho-D-glyceroyl phosphate. D-Glyceraldehyde 3-phosphate + Orthophosphate + NAD+ <=> 3-Phospho-D-glyceroyl phosphate + NADH + H+ (R01061, EC 1.2.1.12). Catalysed by glyceraldehyde 3-phosphate dehydrogenase (phosphorylating): gap (SMIR_29450).
7. 3-Phospho-D-glyceroyl phosphate <=> 3-Phospho-D-glycerate. ATP + 3-Phospho-D-glycerate <=> ADP + 3-Phospho-D-glyceroyl phosphate (R01512, EC 2.7.2.3). Catalysed by phosphoglycerate kinase: SMIR_29455.
8. 3-Phospho-D-glycerate <=> 2-Phospho-D-glycerate. 2-Phospho-D-glycerate <=> 3-Phospho-D-glycerate (R01518, EC 5.4.2.11). Catalysed by 2,3-bisphosphoglycerate-dependent phosphoglycerate mutase: SMIR_20290.
9. 2-Phospho-D-glycerate <=> Phosphoenolpyruvate. 2-Phospho-D-glycerate <=> Phosphoenolpyruvate + H2O (R00658, EC 4.2.1.11). Catalysed by enolase 1/2/3: eno (SMIR_22485).
10. Phosphoenolpyruvate <=> Pyruvate. ATP + Pyruvate <=> ADP + Phosphoenolpyruvate (R00200, EC 2.7.1.40). Catalysed by pyruvate kinase: pyk (SMIR_10630), pyk (SMIR_29015).

## Cobalamin biosynthesis, cobyrinate a,c-diamide => cobalamin (module M00122, complete in this genome)
1. Cob(II)yrinate a,c diamide <=> Adenosyl cobyrinate a,c diamide. 2 ATP + 2 Cob(II)yrinate a,c diamide + [Reduced NADPH---hemoprotein reductase] <=> 2 Triphosphate + 2 Adenosyl cobyrinate a,c diamide + [Oxidized NADPH---hemoprotein reductase] (R12184, EC 2.5.1.17). Catalysed by cob(I)alamin adenosyltransferase: SMIR_10845; cob(I)alamin adenosyltransferase: cobO (SMIR_30060).
2. Adenosyl cobyrinate a,c diamide <=> Adenosyl cobyrinate hexaamide. Adenosyl cobyrinate a,c diamide + 4 L-Glutamine + 4 ATP + 4 H2O <=> Adenosyl cobyrinate hexaamide + 4 L-Glutamate + 4 Orthophosphate + 4 ADP (R05225, EC 6.3.5.10). Catalysed by adenosylcobyric acid synthase: SMIR_30075.
3. Adenosyl cobyrinate hexaamide <=> Adenosyl cobinamide. ATP + Adenosyl cobyrinate hexaamide + (R)-1-Aminopropan-2-ol <=> ADP + Orthophosphate + Adenosyl cobinamide (R07302, EC 6.3.1.10). Catalysed by adenosylcobinamide-phosphate synthase: SMIR_30080.
4. Adenosyl cobinamide <=> Adenosyl cobinamide phosphate. Adenosyl cobinamide + ATP <=> Adenosyl cobinamide phosphate + ADP (R05221, EC 2.7.1.156). Catalysed by adenosylcobinamide kinase / adenosylcobinamide-phosphate guanylyltransferase: SMIR_28100. Alternatively: Adenosyl cobinamide + GTP <=> Adenosyl cobinamide phosphate + GDP (R06558, EC 2.7.1.156). Catalysed by adenosylcobinamide kinase / adenosylcobinamide-phosphate guanylyltransferase: SMIR_28100.
- Alternative to steps 3-4: Adenosyl cobyrinate hexaamide <=> Adenosyl cobinamide phosphate. Adenosyl cobyrinate hexaamide + D-1-Aminopropan-2-ol O-phosphate + ATP <=> Adenosyl cobinamide phosphate + ADP + Orthophosphate (R06529, EC 6.3.1.10). Catalysed by adenosylcobinamide-phosphate synthase: SMIR_30080.
5. Adenosyl cobinamide phosphate <=> Adenosine-GDP-cobinamide. Adenosyl cobinamide phosphate + GTP <=> Adenosine-GDP-cobinamide + Diphosphate (R05222, EC 2.7.7.62). Catalysed by adenosylcobinamide kinase / adenosylcobinamide-phosphate guanylyltransferase: SMIR_28100.
6. New starting compound: Dimethylbenzimidazole <=> N1-(5-Phospho-alpha-D-ribosyl)-5,6-dimethylbenzimidazole. Nicotinate D-ribonucleotide + Dimethylbenzimidazole <=> Nicotinate + N1-(5-Phospho-alpha-D-ribosyl)-5,6-dimethylbenzimidazole + H+ (R04148, EC 2.4.2.21). Catalysed by nicotinate-nucleotide--dimethylbenzimidazole phosphoribosyltransferase: cobT (SMIR_28090), cobT (SMIR_32115).
7. N1-(5-Phospho-alpha-D-ribosyl)-5,6-dimethylbenzimidazole <=> alpha-Ribazole. N1-(5-Phospho-alpha-D-ribosyl)-5,6-dimethylbenzimidazole + H2O <=> alpha-Ribazole + Orthophosphate (R04594, EC 3.1.3.73). Catalysed by ribonuclease H / adenosylcobalamin/alpha-ribazole phosphatase: SMIR_27350.
8. Adenosine-GDP-cobinamide + alpha-Ribazole <=> Cobamide coenzyme. Cobamide coenzyme + GMP <=> Adenosine-GDP-cobinamide + alpha-Ribazole (R05223, EC 2.7.8.26). Catalysed by adenosylcobinamide-GDP ribazoletransferase: SMIR_28070.

## Histidine biosynthesis, PRPP => histidine (module M00026, complete in this genome)
1. 5-Phospho-alpha-D-ribose 1-diphosphate <=> 1-(5-Phospho-D-ribosyl)-ATP. 1-(5-Phospho-D-ribosyl)-ATP + Diphosphate <=> ATP + 5-Phospho-alpha-D-ribose 1-diphosphate (R01071, EC 2.4.2.17). Catalysed by ATP phosphoribosyltransferase: SMIR_32775.
2. 1-(5-Phospho-D-ribosyl)-ATP <=> Phosphoribosyl-AMP. 1-(5-Phospho-D-ribosyl)-ATP + H2O <=> Phosphoribosyl-AMP + Diphosphate (R04035, EC 3.6.1.31). Catalysed by phosphoribosyl-ATP pyrophosphohydrolase: SMIR_32770.
3. Phosphoribosyl-AMP <=> 5-(5-Phospho-D-ribosylaminoformimino)-1-(5-phosphoribosyl)-imidazole-4-carboxamide. Phosphoribosyl-AMP + H2O <=> 5-(5-Phospho-D-ribosylaminoformimino)-1-(5-phosphoribosyl)-imidazole-4-carboxamide (R04037, EC 3.5.4.19). Catalysed by phosphoribosyl-AMP cyclohydrolase: hisI (SMIR_28750).
4. 5-(5-Phospho-D-ribosylaminoformimino)-1-(5-phosphoribosyl)-imidazole-4-carboxamide <=> N-(5'-Phospho-D-1'-ribulosylformimino)-5-amino-1-(5''-phospho-D-ribosyl)-4-imidazolecarboxamide (R04640, EC 5.3.1.16). Catalysed by phosphoribosyl isomerase A: priA (SMIR_28720).
5. N-(5'-Phospho-D-1'-ribulosylformimino)-5-amino-1-(5''-phospho-D-ribosyl)-4-imidazolecarboxamide <=> D-erythro-1-(Imidazol-4-yl)glycerol 3-phosphate. N-(5'-Phospho-D-1'-ribulosylformimino)-5-amino-1-(5''-phospho-D-ribosyl)-4-imidazolecarboxamide + L-Glutamine <=> D-erythro-1-(Imidazol-4-yl)glycerol 3-phosphate + 1-(5'-Phosphoribosyl)-5-amino-4-imidazolecarboxamide + L-Glutamate (R04558, EC 4.3.2.10). Catalysed by imidazole glycerol-phosphate synthase subunit HisF: hisF (SMIR_28730); imidazole glycerol-phosphate synthase subunit HisH: hisH (SMIR_28715).
6. D-erythro-1-(Imidazol-4-yl)glycerol 3-phosphate <=> 3-(Imidazol-4-yl)-2-oxopropyl phosphate. D-erythro-1-(Imidazol-4-yl)glycerol 3-phosphate <=> 3-(Imidazol-4-yl)-2-oxopropyl phosphate + H2O (R03457, EC 4.2.1.19). Catalysed by imidazoleglycerol-phosphate dehydratase: hisB (SMIR_28705).
7. 3-(Imidazol-4-yl)-2-oxopropyl phosphate <=> L-Histidinol phosphate. Reaction R03243.
8. L-Histidinol phosphate <=> L-Histidinol. L-Histidinol phosphate + H2O <=> L-Histidinol + Orthophosphate (R03013, EC 3.1.3.15). Catalysed by histidinol-phosphatase: hisN (SMIR_11700).
9. L-Histidinol <=> L-Histidinal. L-Histidinol + NAD+ <=> L-Histidinal + NADH + H+ (R03012, EC 1.1.1.23). Catalysed by histidinol dehydrogenase: hisD (SMIR_28695).
10. L-Histidinal <=> L-Histidine. L-Histidinal + H2O + NAD+ <=> L-Histidine + NADH + H+ (R01163, EC 1.1.1.23). Catalysed by histidinol dehydrogenase: hisD.

## Gluconeogenesis, oxaloacetate => fructose-6P (module M00003, complete in this genome)
1. Oxaloacetate <=> Phosphoenolpyruvate. GTP + Oxaloacetate <=> GDP + Phosphoenolpyruvate + CO2 (R00431, EC 4.1.1.32). Catalysed by phosphoenolpyruvate carboxykinase (GTP): SMIR_12840. Alternatively: ITP + Oxaloacetate <=> IDP + Phosphoenolpyruvate + CO2 (R00726, EC 4.1.1.32). Catalysed by phosphoenolpyruvate carboxykinase (GTP): SMIR_12840.
2. Phosphoenolpyruvate <=> 2-Phospho-D-glycerate. Reaction R00658 (eno), as in step 9 of module M00001.
3. 2-Phospho-D-glycerate <=> 3-Phospho-D-glycerate. Reaction R01518 (SMIR_20290), as in step 8 of module M00001.
4. 3-Phospho-D-glycerate <=> 3-Phospho-D-glyceroyl phosphate. Reaction R01512 (SMIR_29455), as in step 7 of module M00001.
5. 3-Phospho-D-glyceroyl phosphate <=> D-Glyceraldehyde 3-phosphate. Reaction R01061 (gap), as in step 6 of module M00001.
6. D-Glyceraldehyde 3-phosphate <=> Glycerone phosphate. Reaction R01015 (tpiA), as in step 5 of module M00001.
7. Glycerone phosphate + D-Glyceraldehyde 3-phosphate <=> D-Fructose 1,6-bisphosphate. Reaction R01068 (fbaA, SMIR_35635), as in step 4 of module M00001.
8. D-Fructose 1,6-bisphosphate <=> D-Fructose 6-phosphate. D-Fructose 1,6-bisphosphate + H2O <=> D-Fructose 6-phosphate + Orthophosphate (R00762, EC 3.1.3.11). Catalysed by fructose-1,6-bisphosphatase II: glpX (SMIR_12435).

## C5 isoprenoid biosynthesis, non-mevalonate pathway (module M00096, complete in this genome)
1. D-Glyceraldehyde 3-phosphate + Pyruvate <=> 1-Deoxy-D-xylulose 5-phosphate. Pyruvate + D-Glyceraldehyde 3-phosphate <=> 1-Deoxy-D-xylulose 5-phosphate + CO2 (R05636, EC 2.2.1.7). Catalysed by 1-deoxy-D-xylulose-5-phosphate synthase: dxs (SMIR_00865), dxs (SMIR_07510).
2. 1-Deoxy-D-xylulose 5-phosphate <=> 2-C-Methyl-D-erythritol 4-phosphate. 2-C-Methyl-D-erythritol 4-phosphate + NADP+ <=> 1-Deoxy-D-xylulose 5-phosphate + NADPH + H+ (R05688, EC 1.1.1.267). Catalysed by 1-deoxy-D-xylulose-5-phosphate reductoisomerase: dxr (SMIR_09010).
3. 2-C-Methyl-D-erythritol 4-phosphate <=> 4-(Cytidine 5'-diphospho)-2-C-methyl-D-erythritol. 2-C-Methyl-D-erythritol 4-phosphate + CTP <=> 4-(Cytidine 5'-diphospho)-2-C-methyl-D-erythritol + Diphosphate (R05633, EC 2.7.7.60). Catalysed by 2-C-methyl-D-erythritol 4-phosphate cytidylyltransferase: SMIR_20390.
4. 4-(Cytidine 5'-diphospho)-2-C-methyl-D-erythritol <=> 2-Phospho-4-(cytidine 5'-diphospho)-2-C-methyl-D-erythritol. 4-(Cytidine 5'-diphospho)-2-C-methyl-D-erythritol + ATP <=> 2-Phospho-4-(cytidine 5'-diphospho)-2-C-methyl-D-erythritol + ADP (R05634, EC 2.7.1.148). Catalysed by 4-diphosphocytidyl-2-C-methyl-D-erythritol kinase: SMIR_22160.
5. 2-Phospho-4-(cytidine 5'-diphospho)-2-C-methyl-D-erythritol <=> 2-C-Methyl-D-erythritol 2,4-cyclodiphosphate. 2-Phospho-4-(cytidine 5'-diphospho)-2-C-methyl-D-erythritol <=> 2-C-Methyl-D-erythritol 2,4-cyclodiphosphate + CMP (R05637, EC 4.6.1.12). Catalysed by 2-C-methyl-D-erythritol 2,4-cyclodiphosphate synthase: SMIR_20395.
6. 2-C-Methyl-D-erythritol 2,4-cyclodiphosphate <=> 1-Hydroxy-2-methyl-2-butenyl 4-diphosphate. 2-C-Methyl-D-erythritol 2,4-cyclodiphosphate + 2 Reduced ferredoxin <=> 1-Hydroxy-2-methyl-2-butenyl 4-diphosphate + H2O + 2 Oxidized ferredoxin (R08689, EC 1.17.7.1). Catalysed by (E)-4-hydroxy-3-methylbut-2-enyl-diphosphate synthase: ispG (SMIR_00870), ispG (SMIR_09000). Alternatively: 1-Hydroxy-2-methyl-2-butenyl 4-diphosphate + H2O + Oxidized flavodoxin <=> 2-C-Methyl-D-erythritol 2,4-cyclodiphosphate + Reduced flavodoxin (R10859, EC 1.17.7.3). Catalysed by (E)-4-hydroxy-3-methylbut-2-enyl-diphosphate synthase: ispG.
7. 1-Hydroxy-2-methyl-2-butenyl 4-diphosphate <=> Isopentenyl diphosphate. 1-Hydroxy-2-methyl-2-butenyl 4-diphosphate + 2 Reduced ferredoxin + 2 H+ <=> Isopentenyl diphosphate + 2 Oxidized ferredoxin + H2O (R05884, EC 1.17.7.4). Catalysed by 4-hydroxy-3-methylbut-2-en-1-yl diphosphate reductase: SMIR_12410.
8. Isopentenyl diphosphate <=> Dimethylallyl diphosphate (R01123, EC 5.3.3.2). Catalysed by isopentenyl-diphosphate Delta-isomerase: idi (SMIR_00960).

## Heme biosynthesis, bacteria, glutamyl-tRNA => coproporphyrin III => heme (module M00926, complete in this genome)
1. L-Glutamyl-tRNA(Glu) <=> (S)-4-Amino-5-oxopentanoate. L-Glutamyl-tRNA(Glu) + NADPH + H+ <=> (S)-4-Amino-5-oxopentanoate + tRNA(Glu) + NADP+ (R04109, EC 1.2.1.70). Catalysed by glutamyl-tRNA reductase: SMIR_15775.
2. (S)-4-Amino-5-oxopentanoate <=> 5-Aminolevulinate. 5-Aminolevulinate <=> (S)-4-Amino-5-oxopentanoate (R02272, EC 5.4.3.8). Catalysed by glutamate-1-semialdehyde 2,1-aminomutase: SMIR_07910, hemL (SMIR_15440).
3. 5-Aminolevulinate <=> Porphobilinogen. 2 5-Aminolevulinate <=> Porphobilinogen + 2 H2O (R00036, EC 4.2.1.24). Catalysed by porphobilinogen synthase: hemB (SMIR_15760).
4. Porphobilinogen <=> Hydroxymethylbilane. 4 Porphobilinogen + H2O <=> Hydroxymethylbilane + 4 Ammonia (R00084, EC 2.5.1.61). Catalysed by hydroxymethylbilane synthase: hemC (SMIR_15770), hemC (SMIR_24495).
5. Hydroxymethylbilane <=> Uroporphyrinogen III. Hydroxymethylbilane <=> Uroporphyrinogen III + H2O (R03165, EC 4.2.1.75). Catalysed by uroporphyrinogen-III synthase: SMIR_23320; uroporphyrinogen III methyltransferase / synthase: SMIR_15765.
6. Uroporphyrinogen III <=> Coproporphyrinogen III. Uroporphyrinogen III <=> Coproporphyrinogen III + 4 CO2 (R03197, EC 4.1.1.37). Catalysed by uroporphyrinogen decarboxylase: hemE (SMIR_07450).
7. Coproporphyrinogen III <=> Coproporphyrin III. Coproporphyrinogen III + 3 Oxygen <=> Coproporphyrin III + 3 Hydrogen peroxide (R04178, EC 1.3.3.15). Catalysed by protoporphyrinogen/coproporphyrinogen III oxidase: hemG (SMIR_07425).
8. Coproporphyrin III <=> Fe-coproporphyrin III. Fe-coproporphyrin III + 2 H+ <=> Coproporphyrin III + Fe2+ (R11329, EC 4.99.1.9). Catalysed by protoporphyrin/coproporphyrin ferrochelatase: SMIR_08025.
9. Fe-coproporphyrin III <=> Heme. Fe-coproporphyrin III + 2 Hydrogen peroxide <=> Heme + 2 CO2 + 4 H2O (R11522, EC 1.3.98.5). Catalysed by hydrogen peroxide-dependent heme synthase: SMIR_07420.

## Deoxyribonucleotide biosynthesis, ADP/GDP/CDP/UDP => dATP/dGTP/dCTP/dUTP (module M00053, complete in this genome)
1. ADP <=> dADP. dADP + Thioredoxin disulfide + H2O <=> Thioredoxin + ADP (R02017, EC 1.17.4.1). Catalysed by ribonucleoside-diphosphate reductase alpha chain: SMIR_08290, SMIR_11600; ribonucleoside-diphosphate reductase beta chain: SMIR_11605.
2. dADP <=> dATP. ATP + dADP <=> ADP + dATP (R01137, EC 2.7.4.6). Catalysed by nucleoside-diphosphate kinase: ndk (SMIR_25325).
3. New starting compound: GDP <=> dGDP. dGDP + Thioredoxin disulfide + H2O <=> GDP + Thioredoxin (R02019, EC 1.17.4.1). Catalysed by ribonucleoside-diphosphate reductase alpha chain: SMIR_08290, SMIR_11600; ribonucleoside-diphosphate reductase beta chain: SMIR_11605.
4. dGDP <=> dGTP. ATP + dGDP <=> ADP + dGTP (R01857, EC 2.7.4.6). Catalysed by nucleoside-diphosphate kinase: ndk.
5. New starting compound: CDP <=> dCDP. dCDP + Thioredoxin disulfide + H2O <=> Thioredoxin + CDP (R02024, EC 1.17.4.1). Catalysed by ribonucleoside-diphosphate reductase alpha chain: SMIR_08290, SMIR_11600; ribonucleoside-diphosphate reductase beta chain: SMIR_11605.
6. dCDP <=> dCTP. ATP + dCDP <=> ADP + dCTP (R02326, EC 2.7.4.6). Catalysed by nucleoside-diphosphate kinase: ndk.
7. New starting compound: UDP <=> dUDP. dUDP + Thioredoxin disulfide + H2O <=> Thioredoxin + UDP (R02018, EC 1.17.4.1). Catalysed by ribonucleoside-diphosphate reductase alpha chain: SMIR_08290, SMIR_11600; ribonucleoside-diphosphate reductase beta chain: SMIR_11605.
8. dUDP <=> dUTP. ATP + dUDP <=> ADP + dUTP (R02331, EC 2.7.4.6). Catalysed by nucleoside-diphosphate kinase: ndk.

## Lysine biosynthesis, succinyl-DAP pathway, aspartate => lysine (module M00016, complete in this genome)
1. L-Aspartate <=> 4-Phospho-L-aspartate. ATP + L-Aspartate <=> ADP + 4-Phospho-L-aspartate (R00480, EC 2.7.2.4). Catalysed by aspartate kinase: SMIR_16800.
2. 4-Phospho-L-aspartate <=> L-Aspartate 4-semialdehyde. L-Aspartate 4-semialdehyde + Orthophosphate + NADP+ <=> 4-Phospho-L-aspartate + NADPH + H+ (R02291, EC 1.2.1.11). Catalysed by aspartate-semialdehyde dehydrogenase: SMIR_16795.
3. L-Aspartate 4-semialdehyde <=> (2S,4S)-4-Hydroxy-2,3,4,5-tetrahydrodipicolinate. Reaction R10147.
4. (2S,4S)-4-Hydroxy-2,3,4,5-tetrahydrodipicolinate <=> 2,3,4,5-Tetrahydrodipicolinate. 2,3,4,5-Tetrahydrodipicolinate + NAD+ + H2O <=> (2S,4S)-4-Hydroxy-2,3,4,5-tetrahydrodipicolinate + NADH + H+ (R04198, EC 1.17.1.8). Catalysed by 4-hydroxy-tetrahydrodipicolinate reductase: SMIR_08745. Alternatively: 2,3,4,5-Tetrahydrodipicolinate + NADP+ + H2O <=> (2S,4S)-4-Hydroxy-2,3,4,5-tetrahydrodipicolinate + NADPH + H+ (R04199, EC 1.17.1.8). Catalysed by 4-hydroxy-tetrahydrodipicolinate reductase: SMIR_08745.
5. 2,3,4,5-Tetrahydrodipicolinate <=> N-Succinyl-2-L-amino-6-oxoheptanedioate. Succinyl-CoA + 2,3,4,5-Tetrahydrodipicolinate + H2O <=> CoA + N-Succinyl-2-L-amino-6-oxoheptanedioate (R04365, EC 2.3.1.117). Catalysed by 2,3,4,5-tetrahydropyridine-2,6-dicarboxylate N-succinyltransferase: dapD (SMIR_29655).
6. N-Succinyl-2-L-amino-6-oxoheptanedioate <=> N-Succinyl-LL-2,6-diaminoheptanedioate. N-Succinyl-LL-2,6-diaminoheptanedioate + 2-Oxoglutarate <=> N-Succinyl-2-L-amino-6-oxoheptanedioate + L-Glutamate (R04475, EC 2.6.1.17). Catalysed by acetylornithine/N-succinyldiaminopimelate aminotransferase: SMIR_31965; N-succinyldiaminopimelate aminotransferase: SMIR_17050.
7. N-Succinyl-LL-2,6-diaminoheptanedioate <=> LL-2,6-Diaminoheptanedioate. Reaction R02734.
8. LL-2,6-Diaminoheptanedioate <=> meso-2,6-Diaminoheptanedioate (R02735, EC 5.1.1.7). Catalysed by diaminopimelate epimerase: SMIR_08435.
